Path2Models BMID000000141790: N-Glycan biosynthesis
Organism: Halomicrobium mukohataei (strain ATCC 700874 / DSM 12286 / JCM 9738 / NCIMB 13541)
2 reactions and 3 genes.
The model assigns no subsystems; reactions are grouped by the KEGG pathway of their KEGG reaction, so a group may be only a fragment of its pathway. Arrows are two-way because the pipeline did not curate directions.

1. R05976_c, EC 2.4.99.18
   Dolichyl diphosphate + MNXM9288 ⇌ Protein asparagine + MNXM9308  (intracellular)
   Genes: HMUK_RS07050 [Hmuk_1479] or HMUK_RS13340 [Hmuk_2752]
   KEGG R05976

2. GDPmannose:dolichyl-phosphate O-beta-D-mannosyltransferase, EC 2.4.1.83
   H(+) + GDP-alpha-D-mannose + Dolichyl phosphate ⇌ Dolichyl phosphate D-mannose + GDP(2-)  (intracellular)
   Genes: aglJ [Hmuk_2490]
   KEGG R01009